One subsystem of Generated by homology with MetaCyc database (JunGeng/Microbiota-D3), a genome-scale metabolic model of an organism or community that the file does not name: 3 reactions and 7 genes.

1. biotin--[acetyl-CoA carboxylase] synthetase;biotin-[acetyl-CoA-carboxylase] ligase, EC 6.3.4.15
   ATP + 3-methylcrotonoyl-CoA-carboxylase-lysine + biotin -> AMP + BCCP-biotin-L-lysine + diphosphate + H+  (system)
   Genes: WP_012739899.1

2. acetyl-CoA carboxyltransferase;acetyl-CoA carboxylase;acetyl-CoA carboxytransferase;acetyl/propionyl-coa carboxylase alpha chain;Biotin carboxylase;acetyl CoA carboxytransferase, EC 2.1.3.15
   acetyl-CoA + a [BCCP dimer]-N6-carboxybiotinyl-L-lysine -> malonyl-CoA + a [BCCP dimer]-N6-biotinyl-L-lysine  (system)
   Genes: WP_012739948.1 or WP_012739949.1 or WP_012740549.1 or WP_012740550.1 or WP_041688071.1

3. biotin carboxylase;Biotin carboxylase, EC 6.3.4.14
   ATP + hydrogencarbonate + a [BCCP dimer]-N6-biotinyl-L-lysine -> ADP + H+ + phosphate + a [BCCP dimer]-N6-carboxybiotinyl-L-lysine  (system)
   Genes: WP_041688071.1 or WP_041688255.1

Genes: WP_012739948.1, WP_012739949.1, WP_012740549.1, WP_012740550.1, WP_041688071.1, WP_041688255.1, WP_012739899.1

Subsystem: biotin-carboxyl carrier protein assembly